One subsystem of I2R16 (sirno/misosoup), a genome-scale metabolic model of an organism or community that the file does not name: 12 reactions and 16 genes.
The model file names no subsystems; reactions are grouped by the subsystem or pathway that their identifiers have in BiGG, VMH, KEGG or MetaCyc, so a group may be only a fragment of its pathway.

reaction | equation | compartment | EC | gene rule | PMID
Fumarate reductase | Fumarate + Menaquinol 8 => Menaquinone 8 + Succinate | cytosol | - | SEED_fig_6666666_304747_peg_1722 or SEED_fig_6666666_304747_peg_1723 or (SEED_fig_6666666_304747_peg_1722 and SEED_fig_6666666_304747_peg_1723) | -
Succinyl-CoA synthetase (ADP-forming) | ATP + CoA + Succinate <=> ADP + Phosphate + Succinyl-CoA | cytosol | 6.2.1.5 | SEED_fig_6666666_304747_peg_672 and SEED_fig_6666666_304747_peg_673 | -
Fumarate reductase | 2-Demethylmenaquinol 8 + Fumarate => 2-Demethylmenaquinone 8 + Succinate | cytosol | 1.3.99.1 | SEED_fig_6666666_304747_peg_1722 or SEED_fig_6666666_304747_peg_1723 or (SEED_fig_6666666_304747_peg_1722 and SEED_fig_6666666_304747_peg_1723) | -
Fumarase | Fumarate + H2O <=> L-Malate | cytosol | 4.2.1.2 | SEED_fig_6666666_304747_peg_1653 | -
Malate dehydrogenase | L-Malate + NAD+ <=> H+ + NADH + Oxaloacetate | cytosol | 1.1.1.37 | SEED_fig_6666666_304747_peg_2050 | -
Citrate synthase | Acetyl-CoA + H2O + Oxaloacetate => Citrate + CoA + H+ | cytosol | 2.3.3.3 | SEED_fig_6666666_304747_peg_665 | -
Aconitase | Citrate <=> Isocitrate | cytosol | 4.2.1.3 | SEED_fig_6666666_304747_peg_610 | -
Aconitase (half-reaction B, Isocitrate hydro-lyase) | Cis-Aconitate + H2O <=> Isocitrate | cytosol | 4.2.1.3 | SEED_fig_6666666_304747_peg_610 | -
Isocitrate dehydrogenase (NADP) | Isocitrate + NADP+ <=> 2-Oxoglutarate + CO2 + NADPH | cytosol | 1.1.1.42 | SEED_fig_6666666_304747_peg_2905 | -
2-Oxogluterate dehydrogenase | 2-Oxoglutarate + CoA + NAD+ => CO2 + NADH + Succinyl-CoA | cytosol | 2.3.1.61 | (SEED_fig_6666666_304747_peg_110 and SEED_fig_6666666_304747_peg_670) or (SEED_fig_6666666_304747_peg_110 and SEED_fig_6666666_304747_peg_670 and SEED_fig_6666666_304747_peg_671) | -
Aconitase (half-reaction A, Citrate hydro-lyase) | Citrate <=> Cis-Aconitate + H2O | cytosol | 4.2.1.3 | SEED_fig_6666666_304747_peg_610 | -
Succinate dehydrogenase | FADH2 + Fumarate => FAD + Succinate | cytosol | 1.3.5.1 | SEED_fig_6666666_304747_peg_1722 or (SEED_fig_6666666_304747_peg_1722 and SEED_fig_6666666_304747_peg_1723) or (SEED_fig_6666666_304747_peg_1722 and SEED_fig_6666666_304747_peg_666) or (SEED_fig_6666666_304747_peg_666 and SEED_fig_6666666_304747_peg_667 and SEED_fig_6666666_304747_peg_668 and SEED_fig_6666666_304747_peg_669) | -

Genes: SEED_fig_6666666_304747_peg_610, SEED_fig_6666666_304747_peg_110, SEED_fig_6666666_304747_peg_670, SEED_fig_6666666_304747_peg_671, SEED_fig_6666666_304747_peg_665, SEED_fig_6666666_304747_peg_1722, SEED_fig_6666666_304747_peg_1723, SEED_fig_6666666_304747_peg_1653, SEED_fig_6666666_304747_peg_2905, SEED_fig_6666666_304747_peg_2050, SEED_fig_6666666_304747_peg_666, SEED_fig_6666666_304747_peg_667, SEED_fig_6666666_304747_peg_668, SEED_fig_6666666_304747_peg_669, SEED_fig_6666666_304747_peg_672, SEED_fig_6666666_304747_peg_673

Subsystem: Citric Acid Cycle